One subsystem of Path2Models BMID000000140313, a genome-scale metabolic model of Streptomyces bingchenggensis (strain BCW-1): 3 reactions and 1 gene.
The model assigns no subsystems; reactions are grouped by the KEGG pathway of their KEGG reaction, so a group may be only a fragment of its pathway. Arrows are two-way because the pipeline did not curate directions.

1. 2,3-dihydro-2,3-dihydroxybenzoate:NAD+ oxidoreductase, EC 1.3.1.28
   H(+) + NADH(2-) + 2,3-dihydroxybenzoate <-> 2,3-dihydroxy-2,3-dihydrobenzoate + NAD(+)  (intracellular)

2. Isochorismate pyruvate-hydrolase, EC 3.3.2.1
   H2O + isochorismate(2-) <-> 2,3-dihydroxy-2,3-dihydrobenzoate + pyruvate  (intracellular)
   Genes: MetaCyc_GHKA_5284_MONOMER

3. chorismate hydroxymutase, EC 5.4.4.2, 5.4.99.6
   chorismate(2-) <-> isochorismate(2-)  (intracellular)

Subsystem: Biosynthesis of siderophore group nonribosomal peptides